One subsystem of 946 (emmaatlls/git_repository_emma), a genome-scale metabolic model of an organism or community that the file does not name: 14 reactions and 12 genes.
The model file names no subsystems; reactions are grouped by the subsystem or pathway that their identifiers have in BiGG, VMH, KEGG or MetaCyc, so a group may be only a fragment of its pathway.

- 2-Oxoglutarate + L-Aspartate + O2 => Erythro 3 HydroxyL aspartate + CO2 + Succinate in the cytosol. L Aspartate 3 hydroxylase, encoded by DJGOON_05544.
- L-2,4-Diaminobutanoate + Erythro 3 HydroxyL aspartate + L-Aspartate + Glycine + N5 hydroxyL ornithine + Ornithine + L-Serine + H+ => Ferribactin Pputida KT2440 specific + 6 H2O in the cytosol. Ferribactin synthase  P putida specific, encoded by DJGOON_05539 and DJGOON_05540 and DJGOON_05699.
- Iron(III) chelated carboxymycobactin T (R=8 carbon, final carbon is carboxyl group) [extracellular space] + H+ [periplasm] => Iron(III) chelated carboxymycobactin T (R=8 carbon, final carbon is carboxyl group) [periplasm] + H+ [cytosol]. Carboxymycobactin transport via ton system  extracellular, encoded by DJGOON_02241 and DJGOON_04816 and DJGOON_04817.
- ATP [cytosol] + Iron(III) chelated carboxymycobactin T (R=8 carbon, final carbon is carboxyl group) [periplasm] + H2O [cytosol] => ADP [cytosol] + Iron(III) chelated carboxymycobactin T (R=8 carbon, final carbon is carboxyl group) [cytosol] + H+ [cytosol] + Phosphate [cytosol]. Carboxymycobactin transport via ABC system  periplasm, encoded by DJGOON_04269.
- Carboxymycobactin T (R=8 carbon, final carbon is carboxyl group) [cytosol] + H+ [periplasm] => Carboxymycobactin T (R=8 carbon, final carbon is carboxyl group) [periplasm] + H+ [cytosol]. Carboxymycobactin secretion  to periplasm, no gene assigned.
- Carboxymycobactin T (R=8 carbon, final carbon is carboxyl group) [periplasm] + H+ [periplasm] => Carboxymycobactin T (R=8 carbon, final carbon is carboxyl group) [extracellular space] + H+ [cytosol]. Carboxymycobactin secretion  to extracellular, no gene assigned.
- ATP [cytosol] + Fe(III)dicitrate [periplasm] + H2O [cytosol] => ADP [cytosol] + Fe(III)dicitrate [cytosol] + H+ [cytosol] + Phosphate [cytosol]. Iron transport from ferric dicitrate via ABC system  periplasm, encoded by DJGOON_04269.
- 2 Citrate + Iron (Fe3+) <=> Fe(III)dicitrate in the cytosol. Ferric dicitrate chelation, spontaneous (no gene).
- 2 Fe(III)dicitrate + Reduced FMN => 4 Citrate + 2 Fe2+ + FMN C17H19N4O9P + 2 H+ in the cytosol. Ferric dicitrate reductase  fmn, encoded by DJGOON_01965.
- NADH + O2 + Ornithine => H2O + N5 hydroxyL ornithine + NAD+ in the cytosol. L ornithine 5 monooxygenase, encoded by DJGOON_05537.
- Ferribactin Pputida KT2440 specific => Pyoverdine precursor I in the periplasm. Pyoverdine maduration I, no gene assigned.
- Pyoverdine precursor I => Pyoverdine P putida specific in the periplasm. Pyoverdine maduration 2, no gene assigned.
- ATP [cytosol] + H2O [cytosol] + Pyoverdine P putida specific [periplasm] => ADP [cytosol] + H+ [cytosol] + Phosphate [cytosol] + Pyoverdine P putida specific [extracellular space]. Pyoverdine export system, encoded by DJGOON_02912 and DJGOON_04281.
- Iron (Fe3+) + Pyoverdine P putida specific <=> Ferrypyoverdine P putida KT2440 specific in the extracellular space. Ferripyoverdine complex formation  P putida KT2440 specific, spontaneous (no gene).

Subsystem: Iron uptake and metabolism